YL31 (AGStecher/OMM12-Resource): L-aspartate degradation II
Organism: Flavonifractor plautii
7 reactions and 2 genes.

- 2-Oxoglutarate + L-Aspartate ⇌ L-Glutamate + Oxaloacetate in the cytosol. L-Aspartate:2-oxoglutarate aminotransferase (EC 2.6.1.1), encoded by QQR05048_1 or QQR07658_1. KEGG R00355; MetaNetX MNXR96079.
- 2-Oxoglutarate + L-Phenylalanine ⇌ L-Glutamate + Phenylpyruvate in the cytosol. L-Phenylalanine:2-oxoglutarate aminotransferase (EC 2.6.1.1, 2.6.1.57, 2.6.1.27), encoded by QQR05048_1 or QQR07658_1. MetaNetX MNXR102631.
- 2-Oxoglutarate + L-Tyrosine ⇌ L-Glutamate + p-hydroxyphenylpyruvate in the cytosol. L-Tyrosine:2-oxoglutarate aminotransferase (EC 2.6.1.1), encoded by QQR05048_1 or QQR07658_1. KEGG R00734; MetaNetX MNXR105000.
- 2-Oxoglutarate + L-Cysteine ⇌ L-Glutamate + Mercaptopyruvate in the cytosol. L-Cysteine:2-oxoglutarate aminotransferase (EC 2.6.1.1), encoded by QQR05048_1 or QQR07658_1. KEGG R00895, R00896; MetaNetX MNXR96990.
- 2-Oxoglutarate + L-Cysteate ⇌ L-Glutamate + 3-Sulfopyruvate in the cytosol. L-Cysteate:2-oxoglutarate aminotransferase (EC 2.6.1.1), encoded by QQR05048_1 or QQR07658_1. KEGG R02433; MetaNetX MNXR95161.
- 2-Oxoglutarate + 3-Sulfinoalanine ⇌ L-Glutamate + 3-Sulfinopyruvate in the cytosol. 3-Sulfino-L-alanine:2-oxoglutarate aminotransferase (EC 2.6.1.1), encoded by QQR05048_1 or QQR07658_1. KEGG R02619; MetaNetX MNXR107620.
- 2-Oxoglutarate + (2S,4R)-2-amino-4-hydroxypentanedioate ⇌ L-Glutamate + (2R)-2-hydroxy-4-oxopentanedioate in the cytosol. L-erythro-4-Hydroxyglutamate:2-oxoglutarate aminotransferase (EC 2.6.1.1), encoded by QQR05048_1 or QQR07658_1.